# Biosynthesis of nucleotide sugars - Geotrypetes seraphini (Gaboon caecilian)
KEGG pathway gsh01250
Organism: Geotrypetes seraphini (Gaboon caecilian) (Eukaryotes > Animals > Amphibians > Gymnophiona)
The steps and any description are KEGG's general ones. This genome's genes are matched to them by orthology.
Class: Pathway map

[CMP-Neu5Ac/Neu5Gc biosynthesis, animals, UDP-GlcNAc => CMP-Neu5Ac => CMP-Neu5Gc (module M00955, complete in this genome)]
1) UDP-N-acetyl-alpha-D-glucosamine => N-Acetyl-D-mannosamine. UDP-N-acetyl-alpha-D-glucosamine + H2O <=> N-Acetyl-D-mannosamine + UDP (R00414, EC 3.2.1.183). Catalysed by bifunctional UDP-N-acetylglucosamine 2-epimerase / N-acetylmannosamine kinase: GNE (117347278).
2) N-Acetyl-D-mannosamine => N-Acetyl-D-mannosamine 6-phosphate. ATP + N-Acetyl-D-mannosamine <=> ADP + N-Acetyl-D-mannosamine 6-phosphate (R02705, EC 2.7.1.60). Catalysed by bifunctional UDP-N-acetylglucosamine 2-epimerase / N-acetylmannosamine kinase: GNE.
3) N-Acetyl-D-mannosamine 6-phosphate => N-Acetylneuraminate 9-phosphate. N-Acetylneuraminate 9-phosphate + Orthophosphate <=> N-Acetyl-D-mannosamine 6-phosphate + Phosphoenolpyruvate + H2O (R04435, EC 2.5.1.56, 2.5.1.57). Catalysed by sialic acid synthase: 117347248, 117347256.
4) N-Acetylneuraminate 9-phosphate => N-Acetylneuraminate. N-Acetylneuraminate 9-phosphate + H2O <=> N-Acetylneuraminate + Orthophosphate (R01805, EC 3.1.3.29). Catalysed by N-acylneuraminate-9-phosphatase: NANP (117356389).
5) N-Acetylneuraminate <=> CMP-N-acetylneuraminate. CTP + N-Acetylneuraminate <=> Diphosphate + CMP-N-acetylneuraminate (R01117, EC 2.7.7.43). Catalysed by N-acylneuraminate/3-deoxy-D-glycero-D-galacto-nononate cytidylyltransferase: CMAS (117363812).
6) CMP-N-acetylneuraminate <=> CMP-N-glycoloylneuraminate. CMP-N-acetylneuraminate + 2 Ferrocytochrome b5 + Oxygen + 2 H+ <=> CMP-N-glycoloylneuraminate + 2 Ferricytochrome b5 + H2O (R01115, EC 1.14.18.2). Catalysed by CMP-N-acetylneuraminate monooxygenase: 117355695.

[UDP-GlcNAc biosynthesis, eukaryotes, Fru-6P => UDP-GlcNAc (module M00892, complete in this genome)]
1) D-Fructose 6-phosphate => D-Glucosamine 6-phosphate. L-Glutamine + D-Fructose 6-phosphate <=> L-Glutamate + D-Glucosamine 6-phosphate (R00768, EC 2.6.1.16). Catalysed by glutamine---fructose-6-phosphate transaminase (isomerizing): GFPT2 (117351605), GFPT1 (117362268).
2) D-Glucosamine 6-phosphate => N-Acetyl-D-glucosamine 6-phosphate. Acetyl-CoA + D-Glucosamine 6-phosphate <=> CoA + N-Acetyl-D-glucosamine 6-phosphate (R02058, EC 2.3.1.4). Catalysed by glucosamine-phosphate N-acetyltransferase: 117348517, GNPNAT1 (117356424).
3) N-Acetyl-D-glucosamine 6-phosphate <=> N-Acetyl-alpha-D-glucosamine 1-phosphate (R08193, EC 5.4.2.3). Catalysed by phosphoacetylglucosamine mutase: PGM3 (117358022).
4) N-Acetyl-alpha-D-glucosamine 1-phosphate => UDP-N-acetyl-alpha-D-glucosamine. UTP + N-Acetyl-alpha-D-glucosamine 1-phosphate <=> Diphosphate + UDP-N-acetyl-alpha-D-glucosamine (R00416, EC 2.7.7.23). Catalysed by UDP-N-acetylglucosamine/UDP-N-acetylgalactosamine diphosphorylase: UAP1 (117367909), UAP1L1 (117368441).

[UDP-Glc biosynthesis, Glc => UDP-Glc (module M00549, complete in this genome)]
1) alpha-D-Glucose => alpha-D-Glucose 6-phosphate. ATP + alpha-D-Glucose <=> ADP + alpha-D-Glucose 6-phosphate (R01786, EC 2.7.1.1, 2.7.1.2). Catalysed by hexokinase: 117359534, 117359850, HK2 (117362136); glucokinase: GCK (117362228).
2) alpha-D-Glucose 6-phosphate => D-Glucose 1-phosphate. D-Glucose 1-phosphate <=> alpha-D-Glucose 6-phosphate (R00959, EC 5.4.2.2). Catalysed by phosphoglucomutase: PGM1 (117346435); phosphoglucomutase / phosphopentomutase: PGM2 (117361950).
3) D-Glucose 1-phosphate => UDP-glucose. UTP + D-Glucose 1-phosphate <=> Diphosphate + UDP-glucose (R00289, EC 2.7.7.9). Catalysed by UTP--glucose-1-phosphate uridylyltransferase: UGP2 (117356598).

[GDP-Man biosynthesis, Man => GDP-Man (module M01015, complete in this genome)]
1) D-Mannose => D-Mannose 6-phosphate. ATP + D-Mannose <=> ADP + D-Mannose 6-phosphate (R01326, EC 2.7.1.1). Catalysed by hexokinase: 117359534, 117359850, HK2.
2) D-Mannose 6-phosphate <=> D-Mannose 1-phosphate (R01818, EC 5.4.2.8). Catalysed by phosphomannomutase: PMM2 (117345792), PMM1 (117353438).
3) D-Mannose 1-phosphate => GDP-mannose. GTP + D-Mannose 1-phosphate <=> Diphosphate + GDP-mannose (R00885, EC 2.7.7.13). Catalysed by mannose-1-phosphate guanylyltransferase: GMPPB (117351341), GMPPA (117360864).

[UDP-Gal biosynthesis, Gal => UDP-Gal (module M00554, complete in this genome)]
1) alpha-D-Galactose => alpha-D-Galactose 1-phosphate. ATP + alpha-D-Galactose <=> ADP + alpha-D-Galactose 1-phosphate (R01092, EC 2.7.1.6). Catalysed by galactokinase: GALK1 (117367996).
2) alpha-D-Galactose 1-phosphate => UDP-alpha-D-galactose. UDP-glucose + alpha-D-Galactose 1-phosphate <=> D-Glucose 1-phosphate + UDP-alpha-D-galactose (R00955, EC 2.7.7.12). Catalysed by UDPglucose--hexose-1-phosphate uridylyltransferase: GALT (117356446).

[GDP-L-Fuc biosynthesis, GDP-Man => GDP-L-Fuc (module M01016, complete in this genome)]
1) GDP-mannose => GDP-4-dehydro-6-deoxy-D-mannose. GDP-mannose <=> GDP-4-dehydro-6-deoxy-D-mannose + H2O (R00888, EC 4.2.1.47). Catalysed by GDPmannose 4,6-dehydratase: GMDS (117355819).
2) GDP-4-dehydro-6-deoxy-D-mannose => GDP-L-fucose. GDP-L-fucose + NADP+ <=> GDP-4-dehydro-6-deoxy-D-mannose + NADPH + H+ (R05692, EC 1.1.1.271). Catalysed by GDP-L-fucose synthase: GFUS (117355525).

[UDP-Xyl/L-Ara biosynthesis, UDP-Glc => UDP-Xyl => UDP-L-Ala (module M00997, partly present)]
1) UDP-glucose => UDP-glucuronate. UDP-glucose + H2O + 2 NAD+ <=> UDP-glucuronate + 2 NADH + 2 H+ (R00286, EC 1.1.1.22). Catalysed by UDPglucose 6-dehydrogenase: 117351531, UGDH (117361666).
2) UDP-glucuronate => UDP-D-xylose. UDP-glucuronate <=> UDP-D-xylose + CO2 (R01384, EC 4.1.1.35). Catalysed by UDP-glucuronate decarboxylase: UXS1 (117362164).
3) UDP-D-xylose <=> UDP-L-arabinose. Reaction R01473. No gene is listed for this step.

[UDP-GlcA biosynthesis, myo-inositol => GlcA => UDP-GlcA (module M00994, partly present)]
1) myo-Inositol => D-Glucuronate. myo-Inositol + Oxygen <=> D-Glucuronate + H2O (R01184, EC 1.13.99.1). Catalysed by inositol oxygenase: MIOX (117366948).
2) D-Glucuronate => D-Glucuronate 1-phosphate. ATP + D-Glucuronate <=> ADP + D-Glucuronate 1-phosphate (R01476, EC 2.7.1.43). Catalysed by glucuronokinase: 117347374.
3) D-Glucuronate 1-phosphate => UDP-glucuronate. Reaction R01381. No gene is listed for this step.

[Further reactions]
* dTDP-glucose => dTDP-4-oxo-6-deoxy-D-glucose. dTDP-glucose <=> dTDP-4-oxo-6-deoxy-D-glucose + H2O (R06513, EC 4.2.1.46). Catalysed by dTDP-glucose 4,6-dehydratase: TGDS (117362419).
* D-Fructose 6-phosphate <=> D-Mannose 6-phosphate. D-Mannose 6-phosphate <=> D-Fructose 6-phosphate (R00772, EC 5.3.1.8). Catalysed by mannose-6-phosphate isomerase: MPI (117348658).
* N-Acetyl-alpha-D-galactosamine 1-phosphate => UDP-N-acetyl-D-galactosamine. UTP + N-Acetyl-alpha-D-galactosamine 1-phosphate <=> Diphosphate + UDP-N-acetyl-D-galactosamine (R10183, EC 2.7.7.83). Catalysed by UDP-N-acetylglucosamine/UDP-N-acetylgalactosamine diphosphorylase: UAP1, UAP1L1.
* D-Mannose 6-phosphate => 3-Deoxy-D-glycero-D-galacto-non-2-ulopyranosonate 9-phosphate. Phosphoenolpyruvate + D-Mannose 6-phosphate + H2O <=> 3-Deoxy-D-glycero-D-galacto-non-2-ulopyranosonate 9-phosphate + Orthophosphate (R11439, EC 2.5.1.132). Catalysed by sialic acid synthase: 117347248, 117347256.
* 3-Deoxy-D-glycero-D-galacto-non-2-ulopyranosonate => CMP-3-deoxy-D-glycero-D-galacto-non-2-ulopyranosonate. CTP + 3-Deoxy-D-glycero-D-galacto-non-2-ulopyranosonate <=> Diphosphate + CMP-3-deoxy-D-glycero-D-galacto-non-2-ulopyranosonate (R11441, EC 2.7.7.92). Catalysed by N-acylneuraminate/3-deoxy-D-glycero-D-galacto-nononate cytidylyltransferase: CMAS.
* N-Acetyl-D-glucosamine => N-Acetyl-D-glucosamine 6-phosphate. ATP + N-Acetyl-D-glucosamine <=> ADP + N-Acetyl-D-glucosamine 6-phosphate (R01201, EC 2.7.1.59). Catalysed by N-acetylglucosamine kinase: NAGK (117364290).
* UDP-glucose <=> UDP-alpha-D-galactose (R00291, EC 5.1.3.2). Catalysed by UDP-glucose 4-epimerase: GALE (117365688).
* L-Fucose => L-Fucose 1-phosphate. ATP + L-Fucose <=> ADP + L-Fucose 1-phosphate (R03161, EC 2.7.1.52). Catalysed by fucokinase: FCSK (117359592).
* alpha-D-Glucose 6-phosphate <=> D-Fructose 6-phosphate (R13199, EC 5.3.1.9). Catalysed by glucose-6-phosphate isomerase: GPI (117359950).
* D-Fructose => D-Fructose 6-phosphate. ATP + D-Fructose <=> ADP + D-Fructose 6-phosphate (R00760, EC 2.7.1.1). Catalysed by hexokinase: 117359534, 117359850, HK2.
* D-Glucosamine => D-Glucosamine 6-phosphate. ATP + D-Glucosamine <=> ADP + D-Glucosamine 6-phosphate (R01961, EC 2.7.1.1). Catalysed by hexokinase: 117359534, 117359850, HK2.
* N-Acetyl-D-galactosamine => N-Acetyl-alpha-D-galactosamine 1-phosphate. N-Acetyl-D-galactosamine + ATP <=> N-Acetyl-alpha-D-galactosamine 1-phosphate + ADP (R08967, EC 2.7.1.157). Catalysed by N-acetylgalactosamine kinase: GALK2 (117348302).

[Modules complete in this genome]
* UDP-Glc biosynthesis, Glc => UDP-Glc (M00549)
* UDP-Gal biosynthesis, Gal => UDP-Gal (M00554)
* UDP-GlcNAc biosynthesis, eukaryotes, Fru-6P => UDP-GlcNAc (M00892)
* CMP-Neu5Ac/Neu5Gc biosynthesis, animals, UDP-GlcNAc => CMP-Neu5Ac => CMP-Neu5Gc (M00955)
* GDP-L-Fuc biosynthesis, GDP-Man => GDP-L-Fuc (M01016)
* UDP-GlcNAc biosynthesis, GlcNAc => UDP-GlcNAc (M01003)
* GDP-Man biosynthesis, Man => GDP-Man (M01015)
* GDP-Man biosynthesis, Fru-6P => GDP-Man (M01000)
